Reactions with no subsystem in Rhodospirillum rubrum (strain ATCC 11170 / NCIB 8255) (part 4 of 6)
Subsystem of Path2Models BMID000000141321, a genome-scale metabolic model of Rhodospirillum rubrum (strain ATCC 11170 / NCIB 8255). It holds 851 reactions and 651 genes.

408. MNXR55353_i, EC 6.2.1.3
   diphosphate(3-) + (Z)-15-tetracosenoyl-CoA + AMP ⇌ CoA + ATP + nervonate  (intracellular)
   Genes: MetaCyc_GCN1_1336_MONOMER or MetaCyc_GCN1_2226_MONOMER or MetaCyc_GCN1_3571_MONOMER

409. geranylgeranyl-diphosphate:geranylgeranyl-diphosphate geranylgeranyltransferase, EC 2.5.1.-, 2.5.1.99
   2 Geranylgeranyl diphosphate ⇌ 2 diphosphate(3-) + all-trans-phytoene  (intracellular)
   Genes: MetaCyc_GCN1_66_MONOMER or MetaCyc_GCN1_1789_MONOMER

410. MNXR20176_i, EC 6.3.4.15
   a biotinylated [BCCP monomer] + diphosphate(3-) + AMP ⇌ a [biotin-carboxyl-carrier protein monomer] + ATP + biotin  (intracellular)
   Genes: MetaCyc_GCN1_1345_MONOMER or MetaCyc_GCN1_1594_MONOMER

411. MNXR20434_i, EC 2.7.7.42
   ATP + a glutamine synthase ⇌ diphosphate(3-) + adenylyl-glutamine synthase  (intracellular)
   Genes: MetaCyc_GCN1_2072_MONOMER

412. MNXR63945_i, EC 3.1.7.2
   H(+) + diphosphate(3-) + GTP ⇌ H(+) + guanosine 3'-diphosphate 5'-triphosphate + H2O  (intracellular)
   Genes: MetaCyc_GCN1_1888_MONOMER

413. MNXR22359_i, EC 6.2.1.-
   diphosphate(3-) + AMP + 3,24-dioxocholest-4-en-26-oyl-CoA ⇌ CoA + ATP + 3,24-dioxo-cholest-4-en-26-oate  (intracellular)

414. GTP:GTP guanylyltransferase, EC 2.7.7.65
   2 diphosphate(3-) + c-di-GMP(2-) ⇌ 2 GTP  (intracellular)
   Genes: MetaCyc_GCN1_103_MONOMER or MetaCyc_GCN1_572_MONOMER or MetaCyc_GCN1_1008_MONOMER or MetaCyc_GCN1_1013_MONOMER or MetaCyc_GCN1_1072_MONOMER or MetaCyc_GCN1_1568_MONOMER or MetaCyc_GCN1_2598_MONOMER or MetaCyc_GCN1_2636_MONOMER or MetaCyc_GCN1_2704_MONOMER or MetaCyc_GCN1_2916_MONOMER or MetaCyc_GCN1_3191_MONOMER or MetaCyc_GCN1_3285_MONOMER or MetaCyc_GCN1_3405_MONOMER or MetaCyc_GCN1_3434_MONOMER or MetaCyc_GCN1_3451_MONOMER or MetaCyc_GCN1_3539_MONOMER

415. MNXR61616_i, EC 2.7.7.61
   2 H(+) + a citrate lyase apo-[acyl-carrier protein] + 2'-(5''-triphosphoribosyl)-3'-dephospho-CoA ⇌ diphosphate(3-) + a citrate lyase holo-[acyl-carrier protein]  (intracellular)

416. MNXR20784_i, EC 6.3.4.5
   H(+) + canavaninosuccinate + diphosphate(3-) + AMP ⇌ O-ureidohomoserine + ATP + L-aspartate(1-)  (intracellular)
   Genes: MetaCyc_GCN1_3816_MONOMER

417. N-Acyl-L-aspartate amidohydrolase, EC 3.5.1.15
   H2O + N-acyl-L-aspartic acid ⇌ L-aspartate(1-) + fatty acid anion  (intracellular)
   Genes: MetaCyc_GCN1_2013_MONOMER

418. MNXR61847_i, EC 2.8.3.8
   acetate + a 2,3,4-saturated fatty acyl CoA ⇌ acetyl-CoA(4-) + fatty acid anion  (intracellular)
   Genes: MetaCyc_GCN1_1405_MONOMER or MetaCyc_GCN1_1406_MONOMER or MetaCyc_GCN1_1494_MONOMER

419. Acyl phosphate phosphohydrolase, EC 3.6.1.7
   H(+) + fatty acid anion + phosphate ⇌ acyl monophosphate + H2O  (intracellular)
   Genes: MetaCyc_GCN1_2697_MONOMER

420. MNXR61851_i, EC 2.3.1.9
   CoA + acetoacetyl-CoA ⇌ 2 acetyl-CoA(4-)  (intracellular)
   Genes: MetaCyc_GCN1_283_MONOMER or MetaCyc_GCN1_1403_MONOMER or MetaCyc_GCN1_1492_MONOMER or MetaCyc_GCN1_1978_MONOMER or MetaCyc_GCN1_3447_MONOMER

421. MNXR19372_i, EC 2.3.1.128
   CoA + a ribosomal protein-N-acetyl-L-alanine ⇌ acetyl-CoA(4-) + a ribosomal protein-L-alanine  (intracellular)
   Genes: MetaCyc_GCN1_3829_MONOMER

422. MNXR62627_i, EC 2.3.1.16
   CoA + 3-oxohexanoyl-CoA ⇌ acetyl-CoA(4-) + butanoyl-CoA  (intracellular)
   Genes: MetaCyc_GCN1_1334_MONOMER

423. MNXR22325_i, EC 2.3.1.16
   CoA + 3,22-dioxochol-4-en-24-oyl-CoA ⇌ acetyl-CoA(4-) + 3-oxo-23,24-bisnorchol-4-en-22-oyl-CoA  (intracellular)
   Genes: MetaCyc_GCN1_1334_MONOMER

424. MNXR61995_i, EC 2.3.1.16
   CoA + 3-oxo-fatty acyl-CoA(4-) ⇌ acetyl-CoA(4-) + a 2,3,4-saturated fatty acyl CoA  (intracellular)
   Genes: MetaCyc_GCN1_1334_MONOMER

425. MNXR63113_i, EC 2.3.1.16
   CoA + 3-oxodecanoyl-CoA ⇌ acetyl-CoA(4-) + octanoyl-CoA(4-)  (intracellular)

426. MNXR21332_i, EC 2.3.1.16
   CoA + 4-hydroxybenzoyl-acetyl-CoA ⇌ acetyl-CoA(4-) + 4-hydroxybenzoyl-CoA(4-)  (intracellular)
   Genes: MetaCyc_GCN1_1334_MONOMER

427. MNXR20687_i
   acetoacetate + L-3-aminobutanoyl-CoA(3-) ⇌ acetyl-CoA(4-) + (5S)-5-amino-3-oxohexanoic acid zwitterion  (intracellular)

428. TDPFUCACTRANS-RXN.c, EC 2.3.1.-, 2.3.1.210
   H(+) + CoA + dTDP-4-acetamido-4,6-dideoxy-D-galactose ⇌ dTDP-4-amino-4,6-dideoxy-D-galactose + acetyl-CoA(4-)  (intracellular)

429. dTDP-4-amino-4,6-dideoxy-D-galactose:2-oxoglutarate aminotransferase, EC 2.6.1.-, 2.6.1.59
   dTDP-4-amino-4,6-dideoxy-D-galactose + 2-oxoglutarate ⇌ dTDP-4-dehydro-6-deoxy-alpha-D-glucose + L-glutamate  (intracellular)
   Genes: MetaCyc_GCN1_2793_MONOMER

430. MNXR63614_i, EC 6.3.5.11
   2 H2O + 2 ATP + 2 L-glutamine zwitterion + cobyrinate ⇌ 3 H(+) + 2 ADP + 2 L-glutamate + 2 phosphate + cob(II)yrinic acid a,c diamide(4-)  (intracellular)
   Genes: MetaCyc_GCN1_1451_MONOMER or MetaCyc_GCN1_1549_MONOMER or MetaCyc_GCN1_2365_MONOMER

431. MNXR62101_i, EC 1.16.8.1
   3 H(+) + flavin mononucleotide + 2 cob(I)yrinate a,c-diamide ⇌ FMNH2 + 2 cob(II)yrinic acid a,c diamide(4-)  (intracellular)
   Genes: MetaCyc_GCN1_3599_MONOMER

432. L-Lysine:2-oxoglutarate 6-aminotransferase, EC 2.6.1.36
   2-oxoglutarate + L-lysinium(1+) ⇌ allysine zwitterion + L-glutamate  (intracellular)
   Genes: MetaCyc_GCN1_1170_MONOMER

433. MNXR63950_i, EC 2.3.1.16, 2.3.1.n11
   CoA + 3-oxo-5,6-dehydrosuberyl-CoA ⇌ acetyl-CoA(4-) + 2,3-dehydroadipyl-CoA  (intracellular)
   Genes: MetaCyc_GCN1_283_MONOMER

434. MNXR63951_i, EC 4.2.1.17
   H2O + 2,3-dehydroadipyl-CoA ⇌ 3-hydroxyadipyl-CoA  (intracellular)
   Genes: MetaCyc_GCN1_1866_MONOMER or MetaCyc_GCN1_2191_MONOMER or MetaCyc_GCN1_2276_MONOMER or MetaCyc_GCN1_2548_MONOMER or MetaCyc_GCN1_3866_MONOMER

435. MNXR63213_i, EC 2.3.1.174
   CoA + 3-oxoadipyl-CoA(5-) ⇌ acetyl-CoA(4-) + succinyl-CoA  (intracellular)
   Genes: MetaCyc_GCN1_1334_MONOMER

436. MNXR64155_i, EC 2.8.3.5
   acetoacetate + succinyl-CoA ⇌ succinate(2-) + acetoacetyl-CoA  (intracellular)

437. MNXR61623_i, EC 2.8.3.9
   acetoacetate + butanoyl-CoA ⇌ butyrate + acetoacetyl-CoA  (intracellular)
   Genes: MetaCyc_GCN1_1495_MONOMER

438. MNXR62429_i, EC 1.1.1.35
   H(+) + NADH(2-) + acetoacetyl-CoA ⇌ (S)-3-hydroxybutanoyl-CoA(4-) + NAD(+)  (intracellular)
   Genes: MetaCyc_GCN1_1333_MONOMER or MetaCyc_GCN1_1530_MONOMER or MetaCyc_GCN1_3133_MONOMER

439. MNXR19173_i, EC 1.1.1.145
   H(+) + NADH(2-) + a 3-oxo-δ5-steroid ⇌ a 3β-hydroxy-δ5-steroid + NAD(+)  (intracellular)
   Genes: MetaCyc_GCN1_17_MONOMER

440. MNXR20330_i, EC 1.3.1.9
   H(+) + NADH(2-) + a trans-2-enoyl-[acyl-carrier protein] ⇌ a 2,3,4-saturated fatty acyl-[acp] + NAD(+)  (intracellular)
   Genes: MetaCyc_GCN1_2667_MONOMER or MetaCyc_GCN1_3281_MONOMER

441. MNXR36837_i, EC 2.3.1.41
   CO(2) + a 3-oxoacyl-[acp] + holo-[acyl-carrier protein] ⇌ a 2,3,4-saturated fatty acyl-[acp] + a malonyl-[acp]  (intracellular)
   Genes: MetaCyc_GCN1_46_MONOMER or MetaCyc_GCN1_200_MONOMER or MetaCyc_GCN1_431_MONOMER or MetaCyc_GCN1_1685_MONOMER or MetaCyc_GCN1_1694_MONOMER

442. MNXR20331_i, EC 1.3.1.10
   H(+) + a trans-2-enoyl-[acyl-carrier protein] + NADPH ⇌ NADP(+) + a 2,3,4-saturated fatty acyl-[acp]  (intracellular)
   Genes: MetaCyc_GCN1_1685_MONOMER

443. RXN-14014
   (4S)-4-hydroxy-2,3,4,5-tetrahydro-(2S)-dipicolinate + NADPH + H(+) ⇌ (S)-2,3,4,5-tetrahydrodipicolinate(2-) + NADP(+) + H2O  (intracellular)
   Genes: MetaCyc_GCN1_157_MONOMER

444. L-serine:NADP+ 3-oxidoreductase, EC 1.1.1.276
   2 H(+) + L-3-oxoalaninate + NADPH ⇌ NADP(+) + L-serine  (intracellular)
   Genes: MetaCyc_GCN1_2162_MONOMER

445. squalene synthase, EC 2.5.1.21
   H(+) + 2 Farnesyl diphosphate + NADPH ⇌ 2 diphosphate(3-) + squalene + NADP(+)  (intracellular)
   Genes: MetaCyc_GCN1_66_MONOMER

446. NADPH2:quinone oxidoreductase, EC 1.6.5.5
   a quinone + NADPH ⇌ NADP(+) + semiquinone  (intracellular)
   Genes: MetaCyc_GCN1_89_MONOMER or MetaCyc_GCN1_396_MONOMER or MetaCyc_GCN1_1079_MONOMER or MetaCyc_GCN1_3015_MONOMER or MetaCyc_GCN1_3117_MONOMER or MetaCyc_GCN1_3431_MONOMER or MetaCyc_GCN1_3684_MONOMER

447. NADPH:acceptor oxidoreductase, EC 1.6.99.1, 1.6.99.6
   H(+) + NADPH + an oxidized electron acceptor ⇌ AH2 + NADP(+)  (intracellular)
   Genes: MetaCyc_GCN1_488_MONOMER

448. ammonia:acceptor oxidoreductase, EC 1.7.99.1
   AH2 + hydroxylamine ⇌ NH4(+) + H2O + an oxidized electron acceptor  (intracellular)
   Genes: MetaCyc_GCN1_2806_MONOMER

449. MNXR57578_i, EC 4.1.99.19
   2 H(+) + 2-iminoacetate + 5'-deoxyadenosine + L-methionine zwitterion + 4-methylphenol + an oxidized electron acceptor ⇌ S-adenosyl-L-methionine + AH2 + L-tyrosine zwitterion  (intracellular)

450. 4-cresol:acceptor oxidoreductase (methyl-hydroxylating), EC 1.17.99.1
   H2O + 4-methylphenol + an oxidized electron acceptor ⇌ 2 H(+) + AH2 + 4-hydroxybenzaldehyde  (intracellular)
   Genes: MetaCyc_GCN1_3166_MONOMER

451. D-amino-acid:(acceptor) oxidoreductase (deaminating), EC 1.4.99.1
   H2O + a D-amino acid + an oxidized electron acceptor ⇌ H(+) + NH4(+) + AH2 + a 2-oxocarboxylate  (intracellular)
   Genes: MetaCyc_GCN1_1569_MONOMER or MetaCyc_GCN1_2098_MONOMER

452. hydrogen:(acceptor) oxidoreductase, EC 1.12.1.2, 1.12.2.1, 1.12.99.6
   AH2 ⇌ an oxidized electron acceptor + H2  (intracellular)
   Genes: MetaCyc_GCN1_1186_MONOMER or MetaCyc_GCN1_1184_MONOMER

453. MNXR63425_i, EC 1.5.1.-
   4 H(+) + 2 4-hydroxy-1-pyrroline-2-carboxylate + AH2 ⇌ 2 cis-4-hydroxy-D-proline zwitterion + an oxidized electron acceptor  (intracellular)

454. MNXR64202_i, EC 1.14.13.-
   H2O + 4-methylphenol + an oxidized electron acceptor ⇌ AH2 + dioxygen + toluene  (intracellular)

455. L-phenylalanine,tetrahydrobiopterin:oxygen oxidoreductase(4-hydroxylating), EC 1.14.16.1
   5,6,7,8-tetrahydrobiopterin + dioxygen + L-phenylalanine ⇌ 4a-hydroxytetrahydrobiopterin + L-tyrosine zwitterion  (intracellular)

456. R07465
   2-iminoacetate + C15815 + L-tyrosine zwitterion ⇌ 4-methyl-5-(2-phosphonatooxyethyl)thiazole(2-)  (intracellular)
   Genes: Rru_A2432

457. R07464
   4-methyl-5-(2-phosphonatooxyethyl)thiazole(2-) ⇌ C15815 + 1-deoxy-D-xylulose 5-phosphate(2-) + L-tyrosine zwitterion  (intracellular)
   Genes: Rru_A2432

458. RXN-14007
   1-methylthio-xylulose 5-phosphate: C6H11O7PS + 2 H(+) ⇌ 1-deoxy-D-xylulose 5-phosphate(2-) + methanethiol  (intracellular)
   Genes: MetaCyc_GCN1_2033_MONOMER

459. O-acetyl-L-homoserine:methanethiol 3-amino-3-carboxypropyltransferase, EC 2.5.1.49, 4.2.99.10
   H(+) + acetate + L-methionine zwitterion ⇌ methanethiol + O-acetyl-L-homoserine zwitterion  (intracellular)
   Genes: MetaCyc_GCN1_795_MONOMER or MetaCyc_GCN1_805_MONOMER or MetaCyc_GCN1_1868_MONOMER or MetaCyc_GCN1_2109_MONOMER

460. MNXR61914_i, EC 1.9.3.1
   2 H2O + 4 ferricytochrome c ⇌ 4 a reduced c-type cytochrome + dioxygen  (intracellular)
   Genes: MetaCyc_GCN1_3390_MONOMER or MetaCyc_GCN1_3391_MONOMER or MetaCyc_GCN1_3392_MONOMER

461. MNXR61976_i, EC 1.7.2.-
   H2O + 2 ferricytochrome c + hydroxylamine ⇌ 5 H(+) + nitrite + 2 a reduced c-type cytochrome  (intracellular)

462. MNXR63084_i
   a reduced c-type cytochrome + an oxidized cytochrome c554 ⇌ a reduced cytochrome c554 + ferricytochrome c  (intracellular)

463. MNXR61920_i, EC 1.1.2.4
   2 H(+) + 2 a reduced c-type cytochrome + pyruvate ⇌ 2 ferricytochrome c + (R)-lactate  (intracellular)
   Genes: MetaCyc_GCN1_455_MONOMER or MetaCyc_GCN1_798_MONOMER or MetaCyc_GCN1_1147_MONOMER or MetaCyc_GCN1_1323_MONOMER or MetaCyc_GCN1_1433_MONOMER

464. MNXR61472_i, EC 1.7.2.3
   H2O + 2 ferricytochrome c + trimethylamine ⇌ 2 H(+) + 2 a reduced c-type cytochrome + trimethylamine N-oxide  (intracellular)
   Genes: MetaCyc_GCN1_1311_MONOMER

465. MNXR61915_i, EC 1.11.1.5
   2 H2O + 2 ferricytochrome c ⇌ 2 a reduced c-type cytochrome + hydrogen peroxide  (intracellular)
   Genes: MetaCyc_GCN1_1819_MONOMER

466. MNXR61449_i, EC 1.10.2.2
   2 a reduced c-type cytochrome + L-glutamine residue ⇌ an ubiquinol + 2 ferricytochrome c  (intracellular)
   Genes: MetaCyc_GCN1_376_MONOMER or MetaCyc_GCN1_1215_MONOMER

467. MNXR62587_i, EC 1.10.3.10, 1.10.3.11
   5 H(+) + 2 H2O + 2 L-glutamine residue ⇌ 5 H(+) + 2 an ubiquinol + dioxygen  (intracellular)
   Genes: MetaCyc_GCN1_574_MONOMER

468. MNXR63906_i, EC 1.10.3.-
   4 H(+) + 2 H2O + 2 L-glutamine residue ⇌ 4 H(+) + 2 an ubiquinol + dioxygen  (intracellular)
   Genes: MetaCyc_GCN1_574_MONOMER

469. MNXR63948_i, EC 1.3.5.2, 1.3.99.11
   (S)-dihydroorotate + L-glutamine residue ⇌ an ubiquinol + orotate  (intracellular)
   Genes: MetaCyc_GCN1_528_MONOMER

470. MNXR64189_i, EC 1.3.5.1
   succinate(2-) + L-glutamine residue ⇌ an ubiquinol + fumarate(2-)  (intracellular)
   Genes: MetaCyc_GCN1_1225_MONOMER or MetaCyc_GCN1_1226_MONOMER or MetaCyc_GCN1_1227_MONOMER or MetaCyc_GCN1_1228_MONOMER

471. MNXR22505_i, EC 4.3.2.1
   L-canavanine + fumarate(2-) ⇌ canavaninosuccinate  (intracellular)
   Genes: MetaCyc_GCN1_410_MONOMER

472. MNXR52112_i, EC 1.3.5.4
   succinate(2-) + a menaquinone ⇌ a menaquinol + fumarate(2-)  (intracellular)
   Genes: MetaCyc_GCN1_1227_MONOMER

473. MNXR63934_i, EC 1.3.5.3
   protoporphyrinogen(2-) + 3 a menaquinone ⇌ 3 a menaquinol + Protoporphyrin  (intracellular)

474. MNXR52433_i, EC 1.7.2.3
   H2O + trimethylamine + a menaquinone ⇌ H(+) + a menaquinol + trimethylamine N-oxide  (intracellular)
   Genes: MetaCyc_GCN1_1311_MONOMER

475. MNXR52452_i, EC 1.1.5.4
   a menaquinol + oxaloacetate ⇌ a menaquinone + (S)-malate  (intracellular)

476. MNXR61451_i, EC 1.12.5.1
   H2 + a menaquinone ⇌ a menaquinol  (intracellular)
   Genes: MetaCyc_GCN1_1185_MONOMER

477. MNXR63898_i, EC 1.12.99.6
   2 H(+) + H2 + a menaquinone ⇌ 2 H(+) + a menaquinol  (intracellular)
   Genes: MetaCyc_GCN1_1186_MONOMER or MetaCyc_GCN1_1184_MONOMER

478. MNXR22215_i
   2 Fe(2+) + 2 dioxygen ⇌ 2 Fe(3+) + 2 superoxide  (intracellular)

479. MNXR62621_i
   H(+) + Fe(2+) + hydrogen peroxide ⇌ Fe(3+) + H2O + hydroxyl  (intracellular)

480. MNXR62372_i
   H(+) + 8-oxo-dGTP ⇌ dGTP(3-) + hydroxyl  (intracellular)

481. MNXR62371_i
   H(+) + 8-oxo-GTP ⇌ GTP + hydroxyl  (intracellular)

482. superoxide:superoxide oxidoreductase, EC 1.15.1.1
   2 H(+) + 2 superoxide ⇌ hydrogen peroxide + dioxygen  (intracellular)
   Genes: MetaCyc_GCN1_1790_MONOMER or MetaCyc_GCN1_1812_MONOMER

483. MNXR63351_i
   2 H(+) + H2O + dioxygen + 4-Imidazolone-5-propanoate ⇌ NH4(+) + formate + 4-oxoglutaramate  (intracellular)

484. Formyl-L-methionyl peptide amidohydrolase, EC 3.5.1.88
   H2O + formyl-L-methionyl peptide ⇌ H(+) + formate + methionyl peptide  (intracellular)
   Genes: MetaCyc_GCN1_1067_MONOMER or MetaCyc_GCN1_3410_MONOMER

485. MNXR22864_i
   H2O + formyl-isoglutamine ⇌ formate + L-isoglutamine  (intracellular)

486. MNXR20824_i, EC 3.5.4.n2
   H2O + GTP ⇌ H(+) + diphosphate(3-) + 7,8-dihydro-D-neopterin 2',3'-cyclic phosphate(1-) + formate  (intracellular)
   Genes: MetaCyc_GCN1_532_MONOMER or MetaCyc_GCN1_2861_MONOMER

487. GTP 7,8-8,9-dihydrolase, EC 3.5.4.16
   H2O + GTP ⇌ H(+) + formate + 7,8-dihydroneopterin 3'-triphosphate(4-)  (intracellular)
   Genes: MetaCyc_GCN1_532_MONOMER or MetaCyc_GCN1_2861_MONOMER or MetaCyc_GCN1_280_MONOMER or MetaCyc_GCN1_1864_MONOMER

488. glycinamide ribonucleotide transformylase, EC 2.1.2.-
   H(+) + N(2)-formyl-N(1)-(5-phospho-D-ribosyl)glycinamide(2-) + ADP + phosphate ⇌ ATP + formate + N(1)-(5-phospho-D-ribosyl)glycinamide(1-)  (intracellular)
   Genes: MetaCyc_GCN1_1074_MONOMER

489. MNXR14612_i, EC 2.7.7.48, 2.7.7.6
   diphosphate(3-) + RNA ⇌ RNA + ribonucleoside triphosphate  (intracellular)
   Genes: MetaCyc_GCN1_10_MONOMER or MetaCyc_GCN1_2707_MONOMER or MetaCyc_GCN1_2737_MONOMER or MetaCyc_GCN1_2738_MONOMER

490. MNXR17217_i, EC 2.7.7.56, 2.7.7.8
   RNA + ribonucleoside diphosphate ⇌ RNA + phosphate  (intracellular)
   Genes: MetaCyc_GCN1_3850_MONOMER or MetaCyc_GCN1_3705_MONOMER

491. MNXR61660_i, EC 3.1.27.1, 3.1.27.5
   RNA + H2O ⇌ a 3' phosphooligonucleotide + nucleoside 3'-phosphate  (intracellular)
   Genes: MetaCyc_GCN1_2815_MONOMER

492. ATP:nucleoside-diphosphate phosphotransferase, EC 2.7.4.6
   H(+) + ATP + ribonucleoside diphosphate ⇌ ribonucleoside triphosphate + ADP  (intracellular)
   Genes: MetaCyc_GCN1_2204_MONOMER

493. 2'-Deoxyribonucleoside triphosphate:oxydized-thioredoxin 2'-oxidoreductase, EC 1.17.4.2
   thioredoxin + ribonucleoside triphosphate ⇌ thioredoxin disulfide + H2O + 2'-deoxyribonucleoside triphosphate  (intracellular)
   Genes: MetaCyc_GCN1_1300_MONOMER

494. Deoxynucleoside triphosphate:DNA deoxynucleotidyltransferase, EC 2.7.7.31, 2.7.7.49, 2.7.7.7
   2'-deoxyribonucleoside triphosphate + DNA ⇌ diphosphate(3-) + DNA  (intracellular)
   Genes: MetaCyc_GCN1_2_MONOMER or MetaCyc_GCN1_15_MONOMER or MetaCyc_GCN1_647_MONOMER or MetaCyc_GCN1_1607_MONOMER or MetaCyc_GCN1_1730_MONOMER or MetaCyc_GCN1_2235_MONOMER or MetaCyc_GCN1_2703_MONOMER or MetaCyc_GCN1_3533_MONOMER or MetaCyc_GCN1_3576_MONOMER or MetaCyc_GCN1_3593_MONOMER or MetaCyc_GCN1_3675_MONOMER or MetaCyc_GCN1_3693_MONOMER

495. MNXR36914_i, EC 3.2.2.23
   DNA + 2,6-diamino-5-formamido-4-hydroxypyrimidine ⇌ a DNA containing ring-opened 7-methylguanine + H2O  (intracellular)
   Genes: MetaCyc_GCN1_3864_MONOMER

496. MNXR36846_i, EC 3.1.11.2
   DNA ⇌ DNA + a nucleoside monophosphate  (intracellular)
   Genes: MetaCyc_GCN1_1814_MONOMER or MetaCyc_GCN1_3760_MONOMER

497. RXN0-7023
   RNase R degradation substrate RNA: + H2O ⇌ a nucleoside monophosphate + a diribonucleotide:  (intracellular)
   Genes: MetaCyc_GCN1_3257_MONOMER

498. MNXR61637_i, EC 3.1.11.6
   H2O + single-stranded DNA ⇌ a single-stranded oligodeoxyribonucleotide + a nucleoside monophosphate  (intracellular)
   Genes: MetaCyc_GCN1_162_MONOMER or MetaCyc_GCN1_2660_MONOMER

499. MNXR36848_i, EC 3.1.13.1
   a nucleoside monophosphate ⇌ RNase II degradation substrate mRNA  (intracellular)
   Genes: MetaCyc_GCN1_2815_MONOMER

500. MNXR37998_i, EC 3.1.13.1
   a tRNA precursor with a 5' extension and a long 3' trailer ⇌ a tRNA precursor with a 5' extension and a short 3' extension + a nucleoside monophosphate  (intracellular)
   Genes: MetaCyc_GCN1_2815_MONOMER

501. MNXR19665_i, EC 3.1.26.5
   a tRNA precursor with a 5' extension and a short 3' extension ⇌ a single-stranded RNA + a tRNA precursor with a short 3' extension  (intracellular)
   Genes: MetaCyc_GCN1_2815_MONOMER or MetaCyc_GCN1_3397_MONOMER

502. MNXR24308_i, EC 3.1.26.5
   a tRNA precursor with a 5' extension ⇌ a single-stranded RNA + an uncharged tRNA  (intracellular)
   Genes: MetaCyc_GCN1_2815_MONOMER or MetaCyc_GCN1_3397_MONOMER

503. MNXR19663_i, EC 3.1.26.3
   RNase III mRNA processing substrate ⇌ RNase III processing product mRNA + 2 a single-stranded RNA  (intracellular)
   Genes: MetaCyc_GCN1_2815_MONOMER or MetaCyc_GCN1_1884_MONOMER

504. MNXR19661_i, EC 3.1.26.12
   RNase E degradation substrate mRNA ⇌ a single-stranded RNA  (intracellular)
   Genes: MetaCyc_GCN1_2184_MONOMER or MetaCyc_GCN1_2815_MONOMER

505. MNXR24321_i, EC 3.1.26.12
   RNase E mRNA processing substrate ⇌ RNase E processing product mRNA + a single-stranded RNA  (intracellular)
   Genes: MetaCyc_GCN1_2184_MONOMER or MetaCyc_GCN1_2815_MONOMER

506. MNXR24322_i, EC 3.1.26.12
   5S rRNA + 2 a single-stranded RNA ⇌ 9S rRNA  (intracellular)
   Genes: MetaCyc_GCN1_2184_MONOMER or MetaCyc_GCN1_2815_MONOMER

507. MNXR24323_i, EC 3.1.26.12
   RNase G degradation substrate mRNA ⇌ 2 a single-stranded RNA  (intracellular)
   Genes: MetaCyc_GCN1_2184_MONOMER or MetaCyc_GCN1_2815_MONOMER

508. MNXR38000_i, EC 2.7.7.56
   ribonucleoside diphosphate + an uncharged tRNA ⇌ a tRNA precursor with a short 3' extension + phosphate  (intracellular)
   Genes: MetaCyc_GCN1_3705_MONOMER

509. MNXR38002_i, EC 3.1.13.5
   a tRNA precursor with a short 3' extension ⇌ an uncharged tRNA + a nucleoside monophosphate  (intracellular)
   Genes: MetaCyc_GCN1_2107_MONOMER

510. MNXR61655_i, EC 3.1.26.4
   H2O + a RNA-DNA hybrid ⇌ DNA + a nucleoside monophosphate  (intracellular)
   Genes: MetaCyc_GCN1_3108_MONOMER or MetaCyc_GCN1_3263_MONOMER

511. MNXR36946_i, EC 3.6.1.19
   H2O + ribonucleoside triphosphate ⇌ H(+) + diphosphate(3-) + a nucleoside monophosphate  (intracellular)
   Genes: MetaCyc_GCN1_3704_MONOMER

512. MNXR37944_i, EC 3.1.13.1
   a tRNA precursor with a 5' extension and a long 3' trailer ⇌ a tRNA precursor with a 5' extension + a nucleoside monophosphate  (intracellular)
   Genes: MetaCyc_GCN1_3257_MONOMER

513. MNXR37999_i, EC 2.7.7.56
   ribonucleoside diphosphate + a tRNA precursor with a 5' extension ⇌ a tRNA precursor with a 5' extension and a short 3' extension + phosphate  (intracellular)
   Genes: MetaCyc_GCN1_3705_MONOMER

514. MNXR24313_i, EC 3.1.26.12
   a polycistronic tRNA precursor ⇌ a tRNA precursor with a 5' extension and a short 3' extension + a polycistronic tRNA precursor  (intracellular)
   Genes: MetaCyc_GCN1_2184_MONOMER or MetaCyc_GCN1_2815_MONOMER

515. MNXR38001_i, EC 3.1.13.5
   a tRNA precursor with a 5' extension and a short 3' extension ⇌ a tRNA precursor with a 5' extension + a nucleoside monophosphate  (intracellular)
   Genes: MetaCyc_GCN1_2107_MONOMER

516. 5'-ribonucleotide phosphohydrolase, EC 3.1.3.31, 3.1.3.5
   H2O + a nucleoside monophosphate ⇌ ribonucleoside + phosphate  (intracellular)
   Genes: MetaCyc_GCN1_1799_MONOMER or MetaCyc_GCN1_2525_MONOMER

517. MNXR61640_i, EC 3.1.13.5
   a nucleoside monophosphate + polynucleotide ⇌ a tRNA precursor  (intracellular)
   Genes: MetaCyc_GCN1_2107_MONOMER

518. MNXR24306_i, EC 3.1.26.12
   a polycistronic tRNA precursor ⇌ a polycistronic tRNA precursor + a tRNA precursor with a 5' extension and a long 3' trailer  (intracellular)
   Genes: MetaCyc_GCN1_2184_MONOMER or MetaCyc_GCN1_2815_MONOMER

519. MNXR20224_i, EC 6.2.1.22
   acetate + ATP + a [citrate-lyase] (thiol form) ⇌ diphosphate(3-) + AMP + a [citrate-lyase] (acetyl form)  (intracellular)

520. MNXR19391_i, EC 2.3.1.49
   S-acetylphosphopantotheine(2-) + a [citrate-lyase] (thiol form) ⇌ D-pantetheine 4'-phosphate + a [citrate-lyase] (acetyl form)  (intracellular)

521. MNXR20227_i, EC 3.1.2.16
   6 H2O + a [citrate-lyase] (acetyl form) ⇌ 6 acetate + a [citrate-lyase] (thiol form)  (intracellular)

522. phenyl acetate acetylhydrolase, EC 3.1.1.2
   H2O + phenyl acetate ⇌ H(+) + acetate + phenol  (intracellular)
   Genes: MetaCyc_GCN1_3714_MONOMER

523. MNXR20229_i, EC 2.8.3.10
   citrate + a [citrate-lyase] (acetyl form) ⇌ a [citrate-lyase] (citryl form) + acetate  (intracellular)
   Genes: MetaCyc_GCN1_224_MONOMER or MetaCyc_GCN1_1223_MONOMER

524. MNXR20228_i, EC 4.1.3.34
   oxaloacetate + a [citrate-lyase] (acetyl form) ⇌ a [citrate-lyase] (citryl form)  (intracellular)
   Genes: MetaCyc_GCN1_224_MONOMER or MetaCyc_GCN1_1223_MONOMER

525. MNXR63860_i, EC 2.7.7.77
   H(+) + MoO2-molybdopterin cofactor + GTP ⇌ diphosphate(3-) + Mo(VI)-molybdopterin guanine dinucleotide  (intracellular)
   Genes: MetaCyc_GCN1_2860_MONOMER

526. MNXR62071_i, EC 2.7.7.19
   ATP + messenger RNA ⇌ diphosphate(3-) + messenger RNA  (intracellular)
   Genes: MetaCyc_GCN1_378_MONOMER

527. diphosphate phosphohydrolase, EC 3.6.1.1
   H(+) + 2 phosphate ⇌ diphosphate(3-) + H2O  (intracellular)
   Genes: MetaCyc_GCN1_149_MONOMER or MetaCyc_GCN1_1850_MONOMER

528. MNXR62927_i, EC 2.5.1.32
   2 trans,trans,cis-Geranylgeranyl diphosphate ⇌ 2 diphosphate(3-) + 15-cis-phytoene  (intracellular)
   Genes: MetaCyc_GCN1_66_MONOMER or MetaCyc_GCN1_1789_MONOMER or MetaCyc_GCN1_508_MONOMER

529. MNXR63935_i, EC 2.5.1.75
   Dimethylallyl diphosphate + polynucleotide ⇌ diphosphate(3-) + a tRNA containing N6-dimethylallyladenosine  (intracellular)
   Genes: MetaCyc_GCN1_479_MONOMER

530. MNXR64146_i, EC 6.2.1.-
   diphosphate(3-) + AMP + a (R)-2-hydroxy straight chain 2,3,4-saturated fatty acyl CoA ⇌ CoA + ATP + a (R)-2-hydroxy straight chain 2,3,4-saturated fatty acid  (intracellular)

531. MNXR62640_i, EC 2.5.1.3
   2 H(+) + 2-Methyl-4-amino-5-hydroxymethylpyrimidine diphosphate + 2-(2-carboxy-4-methylthiazol-5-yl)ethyl phosphate ⇌ diphosphate(3-) + CO(2) + thiamine(1+) monophosphate(2-)  (intracellular)
   Genes: MetaCyc_GCN1_1103_MONOMER

532. MNXR63219_i
   H(+) + a 2(R)-hydroperoxy fatty acid ⇌ CO(2) + H2O + fatty aldehyde  (intracellular)

533. MNXR11510_i, EC 6.3.4.6
   2 H(+) + urea-1-carboxylate + ADP + phosphate ⇌ urea + CO(2) + H2O + ATP  (intracellular)

534. MNXR7076_i, EC 4.1.1.68
   H(+) + (3E)-5-oxopent-3-ene-1,2,5-tricarboxylate ⇌ CO(2) + 2-oxohept-3-enedioate  (intracellular)
   Genes: MetaCyc_GCN1_2161_MONOMER

535. MNXR61836_i, EC 2.3.1.37
   H(+) + glycine + succinyl-CoA ⇌ CoA + CO(2) + 5-aminolevulinate  (intracellular)
   Genes: MetaCyc_GCN1_819_MONOMER or MetaCyc_GCN1_1169_MONOMER or MetaCyc_GCN1_2550_MONOMER

536. 4-(phosphonooxy)threonine:NAD oxidoreductase, EC 1.1.1.262
   NADH(2-) + 3-ammonio-2-oxopropyl phosphate(1-) + CO(2) ⇌ 4-(phosphonooxy)-L-threonine + NAD(+)  (intracellular)
   Genes: MetaCyc_GCN1_445_MONOMER

537. MNXR23953_i, EC 1.3.1.9
   H(+) + NADH(2-) + a trans tetradec-2-enoyl-[acp] ⇌ a myristoyl-[acp] + NAD(+)  (intracellular)

538. MNXR37202_i, EC 2.3.1.-
   (KDO)2-(palmitoleoyl-myristoyl)-lipid A + holo-[acyl-carrier protein] ⇌ a myristoyl-[acp] + (KDO)2-(palmitoleoyl)-lipid IVA  (intracellular)

539. MNXR37201_i, EC 2.3.1.-
   holo-[acyl-carrier protein] + Kdo2-lipid A(6-) ⇌ (KDO)2-(lauroyl)-lipid IVA + a myristoyl-[acp]  (intracellular)

540. MNXR63797_i, EC 2.3.1.41
   H(+) + a myristoyl-[acp] + malonyl-CoA ⇌ CoA + CO(2) + a 3-oxo-palmitoyl-[acp]  (intracellular)
   Genes: MetaCyc_GCN1_46_MONOMER or MetaCyc_GCN1_200_MONOMER or MetaCyc_GCN1_431_MONOMER or MetaCyc_GCN1_1685_MONOMER or MetaCyc_GCN1_1694_MONOMER

541. MNXR37885_i, EC 2.3.1.41
   CO(2) + a 3-oxo-palmitoyl-[acp] + holo-[acyl-carrier protein] ⇌ a myristoyl-[acp] + a malonyl-[acp]  (intracellular)

542. MNXR23880_i, EC 1.3.1.39
   H(+) + NADPH + a trans tetradec-2-enoyl-[acp] ⇌ NADP(+) + a myristoyl-[acp]  (intracellular)
   Genes: MetaCyc_GCN1_1685_MONOMER

543. n-alkanal:NADP+ 2-oxidoreductase, EC 1.3.1.74
   H(+) + a 2-alkenal + NADPH ⇌ an n-alkanal + NADP(+)  (intracellular)
   Genes: MetaCyc_GCN1_487_MONOMER

544. MNXR3146_i, EC 1.1.1.86
   H(+) + (S)-2-hydroxy-2-ethyl-3-oxobutanoate + NADPH ⇌ (2R,3R)-2,3-dihydroxy-3-methylpentanoate + NADP(+)  (intracellular)
   Genes: MetaCyc_GCN1_482_MONOMER

545. 2-dehydro-D-gluconate:NADP+ 2-oxidoreductase, EC 1.1.1.274
   H(+) + NADPH + 2,5-didehydro-D-gluconate ⇌ NADP(+) + 2-dehydro-D-gluconate  (intracellular)
   Genes: MetaCyc_GCN1_297_MONOMER or MetaCyc_GCN1_3614_MONOMER

546. magnesium-protoporphyrin IX monomethyl ester (oxidative) cyclase, EC 1.14.13.81
   5 H2O + 3 NADP(+) + divinyl protochlorophyllide a ⇌ 3 H(+) + 3 dioxygen + 3 NADPH + magnesium-protoporphyrin IX 13-monomethyl ester  (intracellular)
   Genes: MetaCyc_GCN1_3611_MONOMER

547. MNXR22261_i, EC 1.4.3.19
   H(+) + 2-iminoacetate + hydrogen peroxide ⇌ glycine + dioxygen  (intracellular)
   Genes: MetaCyc_GCN1_1569_MONOMER

548. MNXR20389_i, EC 1.4.4.2
   glycine + a [glycine-cleavage complex H protein] N6-lipoyl-L-lysine ⇌ a [glycine-cleavage complex H protein] N6-aminomethyldihydrolipoyl-L-lysine + CO(2)  (intracellular)
   Genes: MetaCyc_GCN1_3102_MONOMER or MetaCyc_GCN1_3103_MONOMER

549. R03758, EC 1.1.1.103
   2 H(+) + L-2-amino-3-oxobutanoate ⇌ ammonioacetone + CO(2)  (intracellular)

550. MNXR63796_i, EC 2.3.1.41
   H(+) + a dodecanoyl-[acp] + malonyl-CoA ⇌ CoA + CO(2) + a 3-oxo-myristoyl-[acp]  (intracellular)
   Genes: MetaCyc_GCN1_46_MONOMER or MetaCyc_GCN1_200_MONOMER or MetaCyc_GCN1_431_MONOMER or MetaCyc_GCN1_1685_MONOMER or MetaCyc_GCN1_1694_MONOMER

551. MNXR37880_i, EC 2.3.1.41
   CO(2) + a 3-oxo-hexanoyl-[acp] + holo-[acyl-carrier protein] ⇌ a butyryl-[acp] + a malonyl-[acp]  (intracellular)
   Genes: MetaCyc_GCN1_46_MONOMER or MetaCyc_GCN1_200_MONOMER or MetaCyc_GCN1_431_MONOMER or MetaCyc_GCN1_1694_MONOMER

552. MNXR64033_i, EC 2.3.1.41
   a cis-delta7-C26:1-[acp] + a malonyl-[acp] ⇌ a cis-delta9-3-oxo-C28:1-[acp] + CO(2) + holo-[acyl-carrier protein]  (intracellular)
   Genes: MetaCyc_GCN1_46_MONOMER or MetaCyc_GCN1_200_MONOMER or MetaCyc_GCN1_431_MONOMER or MetaCyc_GCN1_1694_MONOMER

553. MNXR37413_i, EC 2.3.1.41
   a 3-oxo-pimelyl-[acp] methyl ester + CO(2) + holo-[acyl-carrier protein] ⇌ a glutaryl-[acp] methyl ester + a malonyl-[acp]  (intracellular)
   Genes: MetaCyc_GCN1_46_MONOMER or MetaCyc_GCN1_200_MONOMER or MetaCyc_GCN1_431_MONOMER or MetaCyc_GCN1_1694_MONOMER

554. MNXR64084_i, EC 2.3.1.41
   a cis-delta15-C34:1-[acp] + a malonyl-[acp] ⇌ a cis-delta17-3-oxo-C36:1-[acp] + CO(2) + holo-[acyl-carrier protein]  (intracellular)
   Genes: MetaCyc_GCN1_46_MONOMER or MetaCyc_GCN1_200_MONOMER or MetaCyc_GCN1_431_MONOMER or MetaCyc_GCN1_1694_MONOMER

555. MNXR64009_i, EC 2.3.1.41
   a cis-delta17-C36:1-[acp] + a malonyl-[acp] ⇌ a cis-delta19-3-oxo-C38:1-[acp] + CO(2) + holo-[acyl-carrier protein]  (intracellular)
   Genes: MetaCyc_GCN1_46_MONOMER or MetaCyc_GCN1_200_MONOMER or MetaCyc_GCN1_431_MONOMER or MetaCyc_GCN1_1694_MONOMER

556. MNXR64020_i, EC 2.3.1.41
   a cis-delta11-3-oxo-C30:1-[acp] + CO(2) + holo-[acyl-carrier protein] ⇌ a cis-delta9-C28:1-[acp] + a malonyl-[acp]  (intracellular)
   Genes: MetaCyc_GCN1_46_MONOMER or MetaCyc_GCN1_200_MONOMER or MetaCyc_GCN1_431_MONOMER or MetaCyc_GCN1_1694_MONOMER